Metabolic pathways - Campylobacter sputorum (part 3 of 5)
KEGG pathway cspf01100
Organism: Campylobacter sputorum (Prokaryotes > Bacteria > Campylobacterota > Campylobacter)
Projected from a reference pathway through KEGG orthologs, so not all of it need apply to this organism.

## Methionine biosynthesis, aspartate => homoserine => methionine (module M00017, partly present)
(5) O-Succinyl-L-homoserine <=> L-Cystathionine. Reaction R03260. No gene is listed for this step.
(6) From the product of step 3: L-Homoserine <=> O-Phospho-L-homoserine. Reaction R01771 (thrB), as in step 4 of module M00018.
(7) O-Phospho-L-homoserine <=> L-Cystathionine. Reaction R13363. No gene is listed for this step.
(8) L-Cystathionine <=> L-Homocysteine. L-Cystathionine + H2O <=> L-Homocysteine + Ammonia + Pyruvate (R01286, EC 4.4.1.13). Catalysed by cysteine-S-conjugate beta-lyase: CSF_0031.
(9) L-Homocysteine <=> L-Methionine. 5-Methyltetrahydropteroyltri-L-glutamate + L-Homocysteine <=> Tetrahydropteroyltri-L-glutamate + L-Methionine (R04405, EC 2.1.1.14). Catalysed by 5-methyltetrahydropteroyltriglutamate--homocysteine methyltransferase: metE (CSF_0782).

## C5 isoprenoid biosynthesis, non-mevalonate pathway (module M00096, partly present)
(1) D-Glyceraldehyde 3-phosphate + Pyruvate <=> 1-Deoxy-D-xylulose 5-phosphate. Pyruvate + D-Glyceraldehyde 3-phosphate <=> 1-Deoxy-D-xylulose 5-phosphate + CO2 (R05636, EC 2.2.1.7). Catalysed by 1-deoxy-D-xylulose-5-phosphate synthase: dxs (CSF_1463).
(2) 1-Deoxy-D-xylulose 5-phosphate <=> 2-C-Methyl-D-erythritol 4-phosphate. 2-C-Methyl-D-erythritol 4-phosphate + NADP+ <=> 1-Deoxy-D-xylulose 5-phosphate + NADPH + H+ (R05688, EC 1.1.1.267). Catalysed by 1-deoxy-D-xylulose-5-phosphate reductoisomerase: dxr (CSF_1488).
(3) 2-C-Methyl-D-erythritol 4-phosphate <=> 4-(Cytidine 5'-diphospho)-2-C-methyl-D-erythritol. 2-C-Methyl-D-erythritol 4-phosphate + CTP <=> 4-(Cytidine 5'-diphospho)-2-C-methyl-D-erythritol + Diphosphate (R05633, EC 2.7.7.60). Catalysed by 2-C-methyl-D-erythritol 4-phosphate cytidylyltransferase / 2-C-methyl-D-erythritol 2,4-cyclodiphosphate synthase: ispDF (CSF_0922).
(4) 4-(Cytidine 5'-diphospho)-2-C-methyl-D-erythritol <=> 2-Phospho-4-(cytidine 5'-diphospho)-2-C-methyl-D-erythritol. 4-(Cytidine 5'-diphospho)-2-C-methyl-D-erythritol + ATP <=> 2-Phospho-4-(cytidine 5'-diphospho)-2-C-methyl-D-erythritol + ADP (R05634, EC 2.7.1.148). Catalysed by 4-diphosphocytidyl-2-C-methyl-D-erythritol kinase: ispE (CSF_0836).
(5) 2-Phospho-4-(cytidine 5'-diphospho)-2-C-methyl-D-erythritol <=> 2-C-Methyl-D-erythritol 2,4-cyclodiphosphate. 2-Phospho-4-(cytidine 5'-diphospho)-2-C-methyl-D-erythritol <=> 2-C-Methyl-D-erythritol 2,4-cyclodiphosphate + CMP (R05637, EC 4.6.1.12). Catalysed by 2-C-methyl-D-erythritol 4-phosphate cytidylyltransferase / 2-C-methyl-D-erythritol 2,4-cyclodiphosphate synthase: ispDF.
(6) 2-C-Methyl-D-erythritol 2,4-cyclodiphosphate <=> 1-Hydroxy-2-methyl-2-butenyl 4-diphosphate. 2-C-Methyl-D-erythritol 2,4-cyclodiphosphate + 2 Reduced ferredoxin <=> 1-Hydroxy-2-methyl-2-butenyl 4-diphosphate + H2O + 2 Oxidized ferredoxin (R08689, EC 1.17.7.1). Catalysed by (E)-4-hydroxy-3-methylbut-2-enyl-diphosphate synthase: ispG (CSF_0508). Alternatively: 1-Hydroxy-2-methyl-2-butenyl 4-diphosphate + H2O + Oxidized flavodoxin <=> 2-C-Methyl-D-erythritol 2,4-cyclodiphosphate + Reduced flavodoxin (R10859, EC 1.17.7.3). Catalysed by (E)-4-hydroxy-3-methylbut-2-enyl-diphosphate synthase: ispG.
(7) 1-Hydroxy-2-methyl-2-butenyl 4-diphosphate <=> Isopentenyl diphosphate. 1-Hydroxy-2-methyl-2-butenyl 4-diphosphate + 2 Reduced ferredoxin + 2 H+ <=> Isopentenyl diphosphate + 2 Oxidized ferredoxin + H2O (R05884, EC 1.17.7.4). Catalysed by 4-hydroxy-3-methylbut-2-en-1-yl diphosphate reductase: ispH (CSF_0330).
(8) Isopentenyl diphosphate <=> Dimethylallyl diphosphate. Reaction R01123. No gene is listed for this step.

## Pimeloyl-ACP biosynthesis, BioC-BioH pathway, malonyl-ACP => pimeloyl-ACP (module M00572, partly present)
(1) Malonyl-[acyl-carrier protein] <=> Malonyl-[acp] methyl ester. S-Adenosyl-L-methionine + Malonyl-[acyl-carrier protein] <=> S-Adenosyl-L-homocysteine + Malonyl-[acp] methyl ester (R09543, EC 2.1.1.197). Catalysed by malonyl-CoA O-methyltransferase: bioC (CSF_0549).
(2) Malonyl-[acp] methyl ester <=> 3-Ketoglutaryl-[acp] methyl ester. Malonyl-[acp] methyl ester + Malonyl-[acyl-carrier protein] <=> 3-Ketoglutaryl-[acp] methyl ester + CO2 + Acyl-carrier protein (R10115, EC 2.3.1.179). Catalysed by 3-oxoacyl-[acyl-carrier-protein] synthase II: fabF.
(3) 3-Ketoglutaryl-[acp] methyl ester <=> 3-Hydroxyglutaryl-[acp] methyl ester. 3-Ketoglutaryl-[acp] methyl ester + NADPH + H+ <=> 3-Hydroxyglutaryl-[acp] methyl ester + NADP+ (R10116, EC 1.1.1.100). Catalysed by 3-oxoacyl-[acyl-carrier protein] reductase: fabG (CSF_1354), CSF_1629.
(4) 3-Hydroxyglutaryl-[acp] methyl ester <=> Enoylglutaryl-[acp] methyl ester. 3-Hydroxyglutaryl-[acp] methyl ester <=> Enoylglutaryl-[acp] methyl ester + H2O (R10117, EC 4.2.1.59). Catalysed by 3-hydroxyacyl-[acyl-carrier-protein] dehydratase: fabZ (CSF_0410).
(5) Enoylglutaryl-[acp] methyl ester <=> Glutaryl-[acp] methyl ester. Reaction R10118. No gene is listed for this step.
(6) Glutaryl-[acp] methyl ester <=> 3-Ketopimeloyl-[acp] methyl ester. Glutaryl-[acp] methyl ester + Malonyl-[acyl-carrier protein] <=> 3-Ketopimeloyl-[acp] methyl ester + CO2 + Acyl-carrier protein (R10119, EC 2.3.1.179). Catalysed by 3-oxoacyl-[acyl-carrier-protein] synthase II: fabF.
(7) 3-Ketopimeloyl-[acp] methyl ester <=> 3-Hydroxypimeloyl-[acp] methyl ester. 3-Ketopimeloyl-[acp] methyl ester + NADPH + H+ <=> 3-Hydroxypimeloyl-[acp] methyl ester + NADP+ (R10120, EC 1.1.1.100). Catalysed by 3-oxoacyl-[acyl-carrier protein] reductase: fabG, CSF_1629.
(8) 3-Hydroxypimeloyl-[acp] methyl ester <=> Enoylpimeloyl-[acp] methyl ester. 3-Hydroxypimeloyl-[acp] methyl ester <=> Enoylpimeloyl-[acp] methyl ester + H2O (R10121, EC 4.2.1.59). Catalysed by 3-hydroxyacyl-[acyl-carrier-protein] dehydratase: fabZ.
(9) Enoylpimeloyl-[acp] methyl ester <=> Pimeloyl-[acyl-carrier protein] methyl ester. Reaction R10122. No gene is listed for this step.
(10) Pimeloyl-[acyl-carrier protein] methyl ester <=> Pimeloyl-[acyl-carrier protein]. Pimeloyl-[acyl-carrier protein] methyl ester + H2O <=> Pimeloyl-[acyl-carrier protein] + Methanol (R09725, EC 3.1.1.85). Catalysed by pimeloyl-[acyl-carrier protein] methyl ester esterase: CSF_0548.

## Thiamine biosynthesis, prokaryotes, AIR (+ DXP/tyrosine) => TMP/TPP (module M00127, partly present)
(1) Sulfur-carrier protein <=> Adenylyl-[sulfur-carrier protein]. Sulfur-carrier protein + ATP <=> Adenylyl-[sulfur-carrier protein] + Diphosphate (R07459, EC 2.7.7.73). Catalysed by sulfur carrier protein ThiS adenylyltransferase: thiF (CSF_0426).
(2) Adenylyl-[sulfur-carrier protein] <=> Thiocarboxy-[sulfur-carrier protein]. Reaction R07461. No gene is listed for this step.
(3) New starting compound: L-Tyrosine <=> Iminoglycine. L-Tyrosine + S-Adenosyl-L-methionine + Reduced acceptor <=> Iminoglycine + 4-Cresol + 5'-Deoxyadenosine + L-Methionine + Acceptor (R10246, EC 4.1.99.19). Catalysed by 2-iminoacetate synthase: thiH (CSF_0428).
(4) 1-Deoxy-D-xylulose 5-phosphate + Iminoglycine + Thiocarboxy-[sulfur-carrier protein] <=> 2-[(2R,5Z)-2-Carboxy-4-methylthiazol-5(2H)-ylidene]ethyl phosphate. 1-Deoxy-D-xylulose 5-phosphate + Iminoglycine + Thiocarboxy-[sulfur-carrier protein] <=> 2-[(2R,5Z)-2-Carboxy-4-methylthiazol-5(2H)-ylidene]ethyl phosphate + Sulfur-carrier protein + 2 H2O (R10247, EC 2.8.1.10). Catalysed by thiazole synthase: thiG (CSF_0427).
(5) 2-[(2R,5Z)-2-Carboxy-4-methylthiazol-5(2H)-ylidene]ethyl phosphate <=> 2-(2-Carboxy-4-methylthiazol-5-yl)ethyl phosphate. Reaction R09977. No gene is listed for this step.
(6) New starting compound: Aminoimidazole ribotide <=> 4-Amino-2-methyl-5-(phosphooxymethyl)pyrimidine. Aminoimidazole ribotide + S-Adenosyl-L-methionine <=> 4-Amino-2-methyl-5-(phosphooxymethyl)pyrimidine + 5'-Deoxyadenosine + L-Methionine + Formate + CO (R03472, EC 4.1.99.17). Catalysed by phosphomethylpyrimidine synthase: thiC (CSF_0921).
(7) 4-Amino-2-methyl-5-(phosphooxymethyl)pyrimidine <=> 4-Amino-5-hydroxymethyl-2-methylpyrimidine diphosphate. ATP + 4-Amino-2-methyl-5-(phosphooxymethyl)pyrimidine <=> ADP + 4-Amino-5-hydroxymethyl-2-methylpyrimidine diphosphate (R04509, EC 2.7.4.7). Catalysed by hydroxymethylpyrimidine/phosphomethylpyrimidine kinase: CSF_0465, thiD (CSF_1453).
(8) 4-Amino-5-hydroxymethyl-2-methylpyrimidine diphosphate + 2-(2-Carboxy-4-methylthiazol-5-yl)ethyl phosphate <=> Thiamin monophosphate. 4-Amino-5-hydroxymethyl-2-methylpyrimidine diphosphate + 2-(2-Carboxy-4-methylthiazol-5-yl)ethyl phosphate <=> Thiamin monophosphate + Diphosphate + CO2 (R10712, EC 2.5.1.3). Catalysed by thiamine-phosphate pyrophosphorylase: CSF_0429, thiE (CSF_0633).
(9) Thiamin monophosphate <=> Thiamin diphosphate. ATP + Thiamin monophosphate <=> ADP + Thiamin diphosphate (R00617, EC 2.7.4.16). Catalysed by thiamine-monophosphate kinase: thiL (CSF_0689).

## De novo pyrimidine biosynthesis, glutamine (+ PRPP) => UMP (module M00051, partly present)
(1) L-Glutamine <=> Carbamoyl phosphate. 2 ATP + L-Glutamine + HCO3- + H2O <=> 2 ADP + Orthophosphate + L-Glutamate + Carbamoyl phosphate (R00575, EC 6.3.5.5). Catalysed by carbamoyl-phosphate synthase large subunit: carB (CSF_0415); carbamoyl-phosphate synthase small subunit: carA (CSF_0126).
(2) Carbamoyl phosphate <=> N-Carbamoyl-L-aspartate. Carbamoyl phosphate + L-Aspartate <=> Orthophosphate + N-Carbamoyl-L-aspartate (R01397, EC 2.1.3.2). Catalysed by aspartate carbamoyltransferase catalytic subunit: pyrB (CSF_1615).
(3) N-Carbamoyl-L-aspartate <=> (S)-Dihydroorotate. (S)-Dihydroorotate + H2O <=> N-Carbamoyl-L-aspartate (R01993, EC 3.5.2.3). Catalysed by dihydroorotase: pyrC2 (CSF_1616).
(4) (S)-Dihydroorotate <=> Orotate. (S)-Dihydroorotate + Quinone <=> Orotate + Hydroquinone (R01868, EC 1.3.5.2). Catalysed by dihydroorotate dehydrogenase: pyrD (CSF_1169).
(5) Orotate + 5-Phospho-alpha-D-ribose 1-diphosphate <=> Orotidine 5'-phosphate. Orotidine 5'-phosphate + Diphosphate <=> Orotate + 5-Phospho-alpha-D-ribose 1-diphosphate (R01870, EC 2.4.2.10). Catalysed by orotate phosphoribosyltransferase: pyrE (CSF_1505).
(6) Orotidine 5'-phosphate <=> UMP. Orotidine 5'-phosphate <=> UMP + CO2 (R00965, EC 4.1.1.23). Catalysed by orotidine-5'-phosphate decarboxylase: pyrF (CSF_0068).

## Pyrimidine deoxyribonucleotide biosynthesis, UDP => dTTP (module M00938, partly present)
(1) UDP <=> dUDP. Reaction R02018 (nrdA, nrdB), as in step 7 of module M00053.
(2) dUDP <=> dUTP. Reaction R02331 (ndk), as in step 8 of module M00053.
(3) dUTP <=> dUMP. Reaction R02100. No gene is listed for this step.
(4) dUMP <=> dTMP. 5,10-Methylenetetrahydrofolate + dUMP + NADPH + H+ <=> Tetrahydrofolate + dTMP + NADP+ (R06613, EC 2.1.1.148). Catalysed by thymidylate synthase (FAD): thyX (CSF_0243).
(5) dTMP <=> dTDP. ATP + dTMP <=> ADP + dTDP (R02094, EC 2.7.4.9). Catalysed by dTMP kinase: tmk (CSF_1134).
(6) dTDP <=> dTTP. ATP + dTDP <=> ADP + dTTP (R02093, EC 2.7.4.6). Catalysed by nucleoside-diphosphate kinase: ndk.

## Pantothenate biosynthesis, valine/L-aspartate => pantothenate (module M00119, partly present)
(1) L-Valine <=> 3-Methyl-2-oxobutanoic acid. Reaction R01214 (ilvE), as in step 5 of module M00019.
(2) 3-Methyl-2-oxobutanoic acid <=> 2-Dehydropantoate. 5,10-Methylenetetrahydrofolate + 3-Methyl-2-oxobutanoic acid + H2O <=> Tetrahydrofolate + 2-Dehydropantoate (R01226, EC 2.1.2.11). Catalysed by 3-methyl-2-oxobutanoate hydroxymethyltransferase: panB (CSF_0717).
(3) 2-Dehydropantoate <=> (R)-Pantoate. Reaction R02472. No gene is listed for this step.
(4) New starting compound: L-Aspartate <=> beta-Alanine. L-Aspartate <=> beta-Alanine + CO2 (R00489, EC 4.1.1.11). Catalysed by aspartate 1-decarboxylase: panD (CSF_1753).
(5) (R)-Pantoate + beta-Alanine <=> Pantothenate. ATP + (R)-Pantoate + beta-Alanine <=> AMP + Diphosphate + Pantothenate (R02473, EC 6.3.2.1). Catalysed by pantoate--beta-alanine ligase: panC (CSF_1286).

## Biotin biosynthesis, pimeloyl-ACP/CoA => biotin (module M00123, partly present)
(1) Pimeloyl-[acyl-carrier protein] <=> 8-Amino-7-oxononanoate. Pimeloyl-[acyl-carrier protein] + L-Alanine <=> 8-Amino-7-oxononanoate + Acyl-carrier protein + CO2 (R10124, EC 2.3.1.47). Catalysed by 8-amino-7-oxononanoate synthase: bioF (CSF_0547).
(2) New starting compound: Pimeloyl-CoA <=> 8-Amino-7-oxononanoate. Pimeloyl-CoA + L-Alanine <=> 8-Amino-7-oxononanoate + CoA + CO2 (R03210, EC 2.3.1.47). Catalysed by 8-amino-7-oxononanoate synthase: bioF.
(3) 8-Amino-7-oxononanoate <=> 7,8-Diaminononanoate. S-Adenosyl-L-methionine + 8-Amino-7-oxononanoate <=> S-Adenosyl-4-methylthio-2-oxobutanoate + 7,8-Diaminononanoate (R03231, EC 2.6.1.62). Catalysed by adenosylmethionine---8-amino-7-oxononanoate aminotransferase: bioAD (CSF_0660).
(4) 7,8-Diaminononanoate <=> Dethiobiotin. Reaction R03182. No gene is listed for this step.
(5) Dethiobiotin <=> Biotin. Dethiobiotin + Sulfur donor + 2 S-Adenosyl-L-methionine + 2 e- + 2 H+ <=> Biotin + 2 L-Methionine + 2 5'-Deoxyadenosine (R01078, EC 2.8.1.6). Catalysed by biotin synthase: bioB (CSF_1641).

## Adenine ribonucleotide degradation, AMP => Urate (module M00958, partly present)
(1) AMP <=> IMP. Reaction R00181. No gene is listed for this step.
(2) IMP <=> Inosine. IMP + H2O <=> Inosine + Orthophosphate (R01126, EC 3.1.3.5). Catalysed by 5'/3'-nucleotidase: surE (CSF_1663).
(3) From the substrate of step 1: AMP <=> Adenosine. AMP + H2O <=> Adenosine + Orthophosphate (R00183, EC 3.1.3.5). Catalysed by 5'/3'-nucleotidase: surE.
(4) Adenosine <=> Inosine. Adenosine + H2O <=> Inosine + Ammonia (R01560, EC 3.5.4.4). Catalysed by purine-nucleoside/S-methyl-5'-thioadenosine phosphorylase / adenosine deaminase: CSF_0972.
(5) Inosine <=> Hypoxanthine. Inosine + Orthophosphate <=> Hypoxanthine + alpha-D-Ribose 1-phosphate (R01863, EC 2.4.2.1). Catalysed by purine-nucleoside/S-methyl-5'-thioadenosine phosphorylase / adenosine deaminase: CSF_0972.
(6) Hypoxanthine <=> Xanthine. Reaction R01768 or R01769. No gene is listed for this step.
(7) Xanthine <=> Urate. Reaction R02103 or R02107. No gene is listed for this step.

## Tyrosine biosynthesis, chorismate => HPP => tyrosine (module M00025, partly present)
(1) Chorismate <=> Prephenate (R01715, EC 5.4.99.5). Catalysed by chorismate mutase / prephenate dehydratase: pheA (CSF_1468).
(2) Prephenate <=> 3-(4-Hydroxyphenyl)pyruvate. Prephenate + NAD+ <=> 3-(4-Hydroxyphenyl)pyruvate + CO2 + NADH + H+ (R01728, EC 1.3.1.12). Catalysed by prephenate dehydrogenase: tyrA (CSF_0216).
(3) 3-(4-Hydroxyphenyl)pyruvate <=> L-Tyrosine. L-Tyrosine + 2-Oxoglutarate <=> 3-(4-Hydroxyphenyl)pyruvate + L-Glutamate (R00734, EC 2.6.1.1, 2.6.1.9). Catalysed by aspartate aminotransferase: aspB (CSF_1139); histidinol-phosphate aminotransferase: hisC.

## C1-unit interconversion, prokaryotes (module M00140, partly present)
(1) Tetrahydrofolate <=> 5,10-Methylenetetrahydrofolate. 5,10-Methylenetetrahydrofolate + Glycine + H2O <=> Tetrahydrofolate + L-Serine (R00945, EC 2.1.2.1). Catalysed by glycine hydroxymethyltransferase: glyA (CSF_0649).
(2) 5,10-Methylenetetrahydrofolate <=> 5,10-Methenyltetrahydrofolate. 5,10-Methylenetetrahydrofolate + NADP+ <=> 5,10-Methenyltetrahydrofolate + NADPH (R01220, EC 1.5.1.5). Catalysed by methylenetetrahydrofolate dehydrogenase (NADP+) / methenyltetrahydrofolate cyclohydrolase: folD (CSF_0531).
(3) 5,10-Methenyltetrahydrofolate <=> 10-Formyltetrahydrofolate. 5,10-Methenyltetrahydrofolate + H2O <=> 10-Formyltetrahydrofolate + H+ (R01655, EC 3.5.4.9). Catalysed by methylenetetrahydrofolate dehydrogenase (NADP+) / methenyltetrahydrofolate cyclohydrolase: folD.
(4) 10-Formyltetrahydrofolate <=> Tetrahydrofolate. Reaction R00943. No gene is listed for this step.

## Isoleucine biosynthesis, pyruvate => 2-oxobutanoate (module M00535, partly present)
(1) Pyruvate <=> (R)-2-Methylmalate. Reaction R07399. No gene is listed for this step.
(2) (R)-2-Methylmalate <=> 2-Methylmaleate. (R)-2-Methylmalate <=> 2-Methylmaleate + H2O (R03896, EC 4.2.1.35). Catalysed by 3-isopropylmalate/(R)-2-methylmalate dehydratase large subunit: leuC; 3-isopropylmalate/(R)-2-methylmalate dehydratase small subunit: leuD.
(3) 2-Methylmaleate <=> D-erythro-3-Methylmalate. 2-Methylmaleate + H2O <=> D-erythro-3-Methylmalate (R03898, EC 4.2.1.35). Catalysed by 3-isopropylmalate/(R)-2-methylmalate dehydratase large subunit: leuC; 3-isopropylmalate/(R)-2-methylmalate dehydratase small subunit: leuD.
(4) D-erythro-3-Methylmalate <=> 2-Oxobutanoate. 2-Oxobutanoate + CO2 + NADH + H+ <=> D-erythro-3-Methylmalate + NAD+ (R00994, EC 1.1.1.85). Catalysed by 3-isopropylmalate dehydrogenase: leuB.

## Thiamine salvage pathway, HMP/HET => TMP (module M00899, partly present)
(1) 5-(2-Hydroxyethyl)-4-methylthiazole <=> 4-Methyl-5-(2-phosphooxyethyl)thiazole. Reaction R04448. No gene is listed for this step.
(2) New starting compound: 4-Amino-5-hydroxymethyl-2-methylpyrimidine <=> 4-Amino-2-methyl-5-(phosphooxymethyl)pyrimidine. ATP + 4-Amino-5-hydroxymethyl-2-methylpyrimidine <=> ADP + 4-Amino-2-methyl-5-(phosphooxymethyl)pyrimidine (R03471, EC 2.7.1.49). Catalysed by hydroxymethylpyrimidine/phosphomethylpyrimidine kinase: CSF_0465, thiD.
(3) 4-Amino-2-methyl-5-(phosphooxymethyl)pyrimidine <=> 4-Amino-5-hydroxymethyl-2-methylpyrimidine diphosphate. Reaction R04509 (CSF_0465, thiD), as in step 7 of module M00127.
(4) 4-Amino-5-hydroxymethyl-2-methylpyrimidine diphosphate + 4-Methyl-5-(2-phosphooxyethyl)thiazole <=> Thiamin monophosphate. 4-Amino-5-hydroxymethyl-2-methylpyrimidine diphosphate + 4-Methyl-5-(2-phosphooxyethyl)thiazole <=> Diphosphate + Thiamin monophosphate (R03223, EC 2.5.1.3). Catalysed by thiamine-phosphate pyrophosphorylase: CSF_0429, thiE.

## CMP-Pse5Ac7Ac biosynthesis, UDP-GlcNAc => CMP-Pse5Ac7Ac (module M01007, partly present)
(1) UDP-N-acetyl-alpha-D-glucosamine <=> UDP-2-acetamido-2,6-dideoxy-beta-L-arabino-hexos-4-ulose. UDP-N-acetyl-alpha-D-glucosamine <=> UDP-2-acetamido-2,6-dideoxy-beta-L-arabino-hexos-4-ulose + H2O (R09697, EC 4.2.1.115). Catalysed by UDP-N-acetylglucosamine 4,6-dehydratase: pseB (CSF_1304).
(2) UDP-2-acetamido-2,6-dideoxy-beta-L-arabino-hexos-4-ulose <=> UDP-4-amino-4,6-dideoxy-N-acetyl-beta-L-altrosamine. UDP-4-amino-4,6-dideoxy-N-acetyl-beta-L-altrosamine + 2-Oxoglutarate <=> UDP-2-acetamido-2,6-dideoxy-beta-L-arabino-hexos-4-ulose + L-Glutamate (R09825, EC 2.6.1.92). Catalysed by UDP-4-amino-4,6-dideoxy-L-N-acetyl-beta-L-altrosamine transaminase: pseC (CSF_1305).
(3) UDP-4-amino-4,6-dideoxy-N-acetyl-beta-L-altrosamine <=> UDP-2,4-bis(acetamido)-2,4,6-trideoxy-beta-L-altropyranose. Reaction R09842. No gene is listed for this step.
(4) UDP-2,4-bis(acetamido)-2,4,6-trideoxy-beta-L-altropyranose <=> 2,4-Bis(acetamido)-2,4,6-trideoxy-beta-L-altropyranose. Reaction R09834. No gene is listed for this step.
(5) 2,4-Bis(acetamido)-2,4,6-trideoxy-beta-L-altropyranose <=> Pseudaminic acid. Reaction R09841. No gene is listed for this step.
(6) Pseudaminic acid <=> CMP-pseudaminic acid. Pseudaminic acid + CTP <=> CMP-pseudaminic acid + Diphosphate (R09843, EC 2.7.7.81). Catalysed by pseudaminic acid cytidylyltransferase: pseF (CSF_1618).

## C10-C20 isoprenoid biosynthesis, bacteria (module M00364, partly present)
(1) Dimethylallyl diphosphate + Isopentenyl diphosphate <=> Geranyl diphosphate. Dimethylallyl diphosphate + Isopentenyl diphosphate <=> Diphosphate + Geranyl diphosphate (R01658, EC 2.5.1.1). Catalysed by farnesyl diphosphate synthase: ispA (CSF_1756).
(2) Geranyl diphosphate + Isopentenyl diphosphate <=> trans,trans-Farnesyl diphosphate. Geranyl diphosphate + Isopentenyl diphosphate <=> Diphosphate + trans,trans-Farnesyl diphosphate (R02003, EC 2.5.1.10). Catalysed by farnesyl diphosphate synthase: ispA.
(3) trans,trans-Farnesyl diphosphate + Isopentenyl diphosphate <=> Geranylgeranyl diphosphate. Reaction R02061. No gene is listed for this step.

## UDP-Glc biosynthesis, Glc => UDP-Glc (module M00549, partly present)
(1) alpha-D-Glucose <=> alpha-D-Glucose 6-phosphate. Reaction R01786 or R02189. No gene is listed for this step.
(2) alpha-D-Glucose 6-phosphate <=> D-Glucose 1-phosphate. D-Glucose 1-phosphate <=> alpha-D-Glucose 6-phosphate (R00959, EC 5.4.2.2). Catalysed by phosphomannomutase / phosphoglucomutase: CSF_0870.
(3) D-Glucose 1-phosphate <=> UDP-glucose. UTP + D-Glucose 1-phosphate <=> Diphosphate + UDP-glucose (R00289, EC 2.7.7.9). Catalysed by UTP--glucose-1-phosphate uridylyltransferase: galU (CSF_0626).

## Guanine ribonucleotide degradation, GMP => Urate (module M00959, partly present)
(1) GMP <=> Guanosine. GMP + H2O <=> Guanosine + Orthophosphate (R01227, EC 3.1.3.5). Catalysed by 5'/3'-nucleotidase: surE.
(2) Guanosine <=> Guanine. Guanosine + Orthophosphate <=> Guanine + alpha-D-Ribose 1-phosphate (R02147, EC 2.4.2.1). Catalysed by purine-nucleoside/S-methyl-5'-thioadenosine phosphorylase / adenosine deaminase: CSF_0972.
(3) Guanine <=> Xanthine. Reaction R01676. No gene is listed for this step.
(4) Xanthine <=> Urate. Reaction R02103 or R02107. No gene is listed for this step.

## UDP-GalNAcA biosynthesis, UDP-GlcNAc => UDP-GalNAcA (module M01036, partly present)
(1) UDP-N-acetyl-alpha-D-glucosamine <=> UDP-N-acetyl-2-amino-2-deoxy-D-glucuronate. UDP-N-acetyl-alpha-D-glucosamine + 2 NAD+ + H2O <=> UDP-N-acetyl-2-amino-2-deoxy-D-glucuronate + 2 NADH + 2 H+ (R00421, EC 1.1.1.136). Catalysed by UDP-N-acetyl-D-glucosamine/UDP-N-acetyl-D-galactosamine dehydrogenase: CSF_0904.
(2) UDP-N-acetyl-2-amino-2-deoxy-D-glucuronate <=> UDP-N-acetyl-D-galactosaminuronic acid. Reaction R08706. No gene is listed for this step.
(3) From the substrate of step 1: UDP-N-acetyl-alpha-D-glucosamine <=> UDP-N-acetyl-D-galactosamine. Reaction R00418. No gene is listed for this step.
(4) UDP-N-acetyl-D-galactosamine <=> UDP-N-acetyl-D-galactosaminuronic acid. UDP-N-acetyl-D-galactosamine + 2 NAD+ + H2O <=> UDP-N-acetyl-D-galactosaminuronic acid + 2 NADH + 2 H+ (R06894, EC 1.1.1.-). Catalysed by UDP-N-acetyl-D-glucosamine/UDP-N-acetyl-D-galactosamine dehydrogenase: CSF_0904.

## Further reactions
  Acetoacetyl-[acp] <=> (3R)-3-Hydroxybutanoyl-[acyl-carrier protein]. (3R)-3-Hydroxybutanoyl-[acyl-carrier protein] + NADP+ <=> Acetoacetyl-[acp] + NADPH + H+ (R04533, EC 1.1.1.100). Catalysed by 3-oxoacyl-[acyl-carrier protein] reductase: fabG, CSF_1629.
  (3R)-3-Hydroxybutanoyl-[acyl-carrier protein] <=> But-2-enoyl-[acyl-carrier protein]. (3R)-3-Hydroxybutanoyl-[acyl-carrier protein] <=> But-2-enoyl-[acyl-carrier protein] + H2O (R04428, EC 4.2.1.59). Catalysed by 3-hydroxyacyl-[acyl-carrier-protein] dehydratase: fabZ.
  Butyryl-[acp] + Malonyl-[acyl-carrier protein] <=> 3-Oxohexanoyl-[acp]. Butyryl-[acp] + Malonyl-[acyl-carrier protein] <=> 3-Oxohexanoyl-[acp] + CO2 + Acyl-carrier protein (R04952, EC 2.3.1.179). Catalysed by 3-oxoacyl-[acyl-carrier-protein] synthase II: fabF.
  3-Oxohexanoyl-[acp] <=> (3R)-3-Hydroxyhexanoyl-[acyl-carrier protein]. (3R)-3-Hydroxyhexanoyl-[acyl-carrier protein] + NADP+ <=> 3-Oxohexanoyl-[acp] + NADPH + H+ (R04953, EC 1.1.1.100). Catalysed by 3-oxoacyl-[acyl-carrier protein] reductase: fabG, CSF_1629.
  (3R)-3-Hydroxyhexanoyl-[acyl-carrier protein] <=> trans-Hex-2-enoyl-[acp]. (3R)-3-Hydroxyhexanoyl-[acyl-carrier protein] <=> trans-Hex-2-enoyl-[acp] + H2O (R04954, EC 4.2.1.59). Catalysed by 3-hydroxyacyl-[acyl-carrier-protein] dehydratase: fabZ.
  Hexanoyl-[acp] + Malonyl-[acyl-carrier protein] <=> 3-Oxooctanoyl-[acp]. Hexanoyl-[acp] + Malonyl-[acyl-carrier protein] <=> 3-Oxooctanoyl-[acp] + CO2 + Acyl-carrier protein (R04957, EC 2.3.1.179). Catalysed by 3-oxoacyl-[acyl-carrier-protein] synthase II: fabF.
  3-Oxooctanoyl-[acp] <=> (3R)-3-Hydroxyoctanoyl-[acyl-carrier protein]. (3R)-3-Hydroxyoctanoyl-[acyl-carrier protein] + NADP+ <=> 3-Oxooctanoyl-[acp] + NADPH + H+ (R04536, EC 1.1.1.100). Catalysed by 3-oxoacyl-[acyl-carrier protein] reductase: fabG, CSF_1629.
  (3R)-3-Hydroxyoctanoyl-[acyl-carrier protein] <=> trans-Oct-2-enoyl-[acp]. (3R)-3-Hydroxyoctanoyl-[acyl-carrier protein] <=> trans-Oct-2-enoyl-[acp] + H2O (R04537, EC 4.2.1.59). Catalysed by 3-hydroxyacyl-[acyl-carrier-protein] dehydratase: fabZ.
  Octanoyl-[acp] + Malonyl-[acyl-carrier protein] <=> 3-Oxodecanoyl-[acp]. Octanoyl-[acp] + Malonyl-[acyl-carrier protein] <=> 3-Oxodecanoyl-[acp] + CO2 + Acyl-carrier protein (R04960, EC 2.3.1.179). Catalysed by 3-oxoacyl-[acyl-carrier-protein] synthase II: fabF.
  3-Oxodecanoyl-[acp] <=> (3R)-3-Hydroxydecanoyl-[acyl-carrier protein]. (3R)-3-Hydroxydecanoyl-[acyl-carrier protein] + NADP+ <=> 3-Oxodecanoyl-[acp] + NADPH (R04534, EC 1.1.1.100). Catalysed by 3-oxoacyl-[acyl-carrier protein] reductase: fabG, CSF_1629.
  (3R)-3-Hydroxydecanoyl-[acyl-carrier protein] <=> trans-Dec-2-enoyl-[acp]. (3R)-3-Hydroxydecanoyl-[acyl-carrier protein] <=> trans-Dec-2-enoyl-[acp] + H2O (R04535, EC 4.2.1.59). Catalysed by 3-hydroxyacyl-[acyl-carrier-protein] dehydratase: fabZ.
  Decanoyl-[acp] + Malonyl-[acyl-carrier protein] <=> 3-Oxododecanoyl-[acp]. Decanoyl-[acp] + Malonyl-[acyl-carrier protein] <=> 3-Oxododecanoyl-[acp] + CO2 + Acyl-carrier protein (R04963, EC 2.3.1.179). Catalysed by 3-oxoacyl-[acyl-carrier-protein] synthase II: fabF.
  3-Oxododecanoyl-[acp] <=> (3R)-3-Hydroxydodecanoyl-[acyl-carrier protein]. (3R)-3-Hydroxydodecanoyl-[acyl-carrier protein] + NADP+ <=> 3-Oxododecanoyl-[acp] + NADPH + H+ (R04964, EC 1.1.1.100). Catalysed by 3-oxoacyl-[acyl-carrier protein] reductase: fabG, CSF_1629.
  (3R)-3-Hydroxydodecanoyl-[acyl-carrier protein] <=> trans-Dodec-2-enoyl-[acp]. (3R)-3-Hydroxydodecanoyl-[acyl-carrier protein] <=> trans-Dodec-2-enoyl-[acp] + H2O (R04965, EC 4.2.1.59). Catalysed by 3-hydroxyacyl-[acyl-carrier-protein] dehydratase: fabZ.
  Dodecanoyl-[acyl-carrier protein] + Malonyl-[acyl-carrier protein] <=> 3-Oxotetradecanoyl-[acp]. Dodecanoyl-[acyl-carrier protein] + Malonyl-[acyl-carrier protein] <=> 3-Oxotetradecanoyl-[acp] + CO2 + Acyl-carrier protein (R04726, EC 2.3.1.179). Catalysed by 3-oxoacyl-[acyl-carrier-protein] synthase II: fabF.
  3-Oxotetradecanoyl-[acp] <=> (3R)-3-Hydroxytetradecanoyl-[acyl-carrier protein]. (3R)-3-Hydroxytetradecanoyl-[acyl-carrier protein] + NADP+ <=> 3-Oxotetradecanoyl-[acp] + NADPH + H+ (R04566, EC 1.1.1.100). Catalysed by 3-oxoacyl-[acyl-carrier protein] reductase: fabG, CSF_1629.
  (3R)-3-Hydroxytetradecanoyl-[acyl-carrier protein] <=> trans-Tetradec-2-enoyl-[acp]. (3R)-3-Hydroxytetradecanoyl-[acyl-carrier protein] <=> trans-Tetradec-2-enoyl-[acp] + H2O (R04568, EC 4.2.1.59). Catalysed by 3-hydroxyacyl-[acyl-carrier-protein] dehydratase: fabZ.
  Tetradecanoyl-[acp] + Malonyl-[acyl-carrier protein] <=> 3-Oxohexadecanoyl-[acp]. Tetradecanoyl-[acp] + Malonyl-[acyl-carrier protein] <=> 3-Oxohexadecanoyl-[acp] + CO2 + Acyl-carrier protein (R04968, EC 2.3.1.179). Catalysed by 3-oxoacyl-[acyl-carrier-protein] synthase II: fabF.
  3-Oxohexadecanoyl-[acp] <=> (3R)-3-Hydroxypalmitoyl-[acyl-carrier protein]. (3R)-3-Hydroxypalmitoyl-[acyl-carrier protein] + NADP+ <=> 3-Oxohexadecanoyl-[acp] + NADPH + H+ (R04543, EC 1.1.1.100). Catalysed by 3-oxoacyl-[acyl-carrier protein] reductase: fabG, CSF_1629.
  (3R)-3-Hydroxypalmitoyl-[acyl-carrier protein] <=> trans-Hexadec-2-enoyl-[acp]. (3R)-3-Hydroxypalmitoyl-[acyl-carrier protein] <=> trans-Hexadec-2-enoyl-[acp] + H2O (R04544, EC 4.2.1.59). Catalysed by 3-hydroxyacyl-[acyl-carrier-protein] dehydratase: fabZ.
  3-Oxopropanoate <=> 3-Hydroxypropanoate. 3-Hydroxypropanoate + NADP+ <=> 3-Oxopropanoate + NADPH + H+ (R09289, EC 1.1.1.-). Catalysed by 3-hydroxy acid dehydrogenase / malonic semialdehyde reductase: CSF_1215.
  2-Hydroxymuconate <=> gamma-Oxalocrotonate (R03966, EC 5.3.2.6). Catalysed by 4-oxalocrotonate tautomerase: CSF_0159, CSF_1651.
  2-Hydroxy-5-methyl-cis,cis-muconate <=> 2-Oxo-5-methyl-cis-muconate (R05389, EC 5.3.2.6). Catalysed by 4-oxalocrotonate tautomerase: CSF_0159, CSF_1651.
  2-Oxoglutarate <=> L-Glutamate. L-Glutamate + NADP+ + H2O <=> 2-Oxoglutarate + Ammonia + NADPH + H+ (R00248, EC 1.4.1.4). Catalysed by glutamate dehydrogenase (NADP+): gdhA (CSF_0240).
  D-Erythrose 4-phosphate + Glycerone phosphate <=> Sedoheptulose 1,7-bisphosphate. Sedoheptulose 1,7-bisphosphate <=> Glycerone phosphate + D-Erythrose 4-phosphate (R01829, EC 4.1.2.13). Catalysed by fructose-bisphosphate aldolase, class II: fbaA.
  L-Methionine <=> S-Adenosyl-L-methionine. Orthophosphate + Diphosphate + S-Adenosyl-L-methionine <=> ATP + L-Methionine + H2O (R00177, EC 2.5.1.6). Catalysed by S-adenosylmethionine synthetase: metK (CSF_0844).
  5'-Methylthioadenosine <=> 5-Methylthio-D-ribose. 5'-Methylthioadenosine + H2O <=> Adenine + 5-Methylthio-D-ribose (R01401, EC 3.2.2.9). Catalysed by adenosylhomocysteine/aminodeoxyfutalosine nucleosidase: pfs.
  5'-Methylthioadenosine <=> S-Methyl-5-thio-D-ribose 1-phosphate. 5'-Methylthioadenosine + Orthophosphate <=> Adenine + S-Methyl-5-thio-D-ribose 1-phosphate (R01402, EC 2.4.2.28). Catalysed by purine-nucleoside/S-methyl-5'-thioadenosine phosphorylase / adenosine deaminase: CSF_0972.
  trans-Anhydromevalonate 5-phosphate <=> Isopentenyl phosphate. trans-Anhydromevalonate 5-phosphate <=> Isopentenyl phosphate + CO2 (R12895, EC 4.1.1.126). Catalysed by flavin prenyltransferase: ubiX (CSF_1132).
